AGORA2 Enterococcus faecium ATCC 8459: Vitamin B12 metabolism
Organism: Enterococcus faecium ATCC 8459
9 reactions and 3 genes.

- adenosyl-cobyric acid + 1-Aminopropan-2-ol <=> Adenosyl cobinamide + H2O in the cytosol. adenosylcobinamide amidohydrolase (EC 3.5.1.90), encoded by WP_010728831.1.
- Adenosyl cobinamide + ATP => Adenosyl cobinamide phosphate + ADP + H+ in the cytosol. Adenosyl cobinamide kinase (EC 2.7.1.156), encoded by I581_RS11230.
- Adenosyl cobinamide phosphate + GTP + H+ => Adenosine-GDP-cobinamide + Diphosphate in the cytosol. Adenosyl cobinamide phosphate guanyltransferase (EC 2.7.1.156), no gene assigned.
- Adenosine-GDP-cobinamide + N1-(alpha-D-ribosyl)-5,6-dimethylbenzimidazole => Adenosylcobalamin + GMP + H+ in the cytosol. Adenosylcobalamin 5-phosphate synthase (EC 3.1.3.73), no gene assigned.
- Adenosyl cobinamide + GTP => Adenosyl cobinamide phosphate + GDP + H+ in the cytosol. Adenosyl cobinamide kinase (GTP) (EC 2.7.1.156), encoded by I581_RS11230.
- ATP + Cobinamide + H+ <=> Adenosyl cobinamide + triphosphate(5-) in the cytosol. Cobinamide adenyltransferase (EC 2.5.1.17), no gene assigned.
- 2 S-Adenosyl-L-methionine + Coproporphyrinogen III => 2 CO2 + 2 5-Deoxyadenosine + 2 L-methionine + Protoporphyrinogen IX in the cytosol. Oxygen Independent coproporphyrinogen-III oxidase (EC 1.3.99.22), no gene assigned.
- ATP + Cob(I)yrinate a,c diamide + H+ => Adenosyl cobyrinate diamide + triphosphate(5-) in the cytosol. cob(I)yrinic acid a,c-diamide adenosyltransferase (EC 2.5.1.17), encoded by 1158600.4.2600_31.peg.
- N1-(5-Phospho-alpha-D-ribosyl)-5,6-dimethylbenzimidazole + H2O => phosphate + N1-(alpha-D-ribosyl)-5,6-dimethylbenzimidazole in the cytosol. alpha-ribazole 5-phosphate phosphatase (EC 3.1.3.-), no gene assigned.

Genes: WP_010728831.1, I581_RS11230, 1158600.4.2600_31.peg